One subsystem of KBase model GCF_000756615.1, a genome-scale metabolic model of Paenibacillus durus: 15 reactions and 15 genes.
The model file names no subsystems; reactions are grouped by the subsystem or pathway that their identifiers have in BiGG, VMH, KEGG or MetaCyc, so a group may be only a fragment of its pathway.

1. ATP:NAD+ 2'-phosphotransferase, EC 2.7.1.23
   ATP + NAD <-> NADP + ADP + H+  (cytosol)
   Genes: PDUR_RS21530
   KEGG R00104

2. L-aspartate:oxygen oxidoreductase, EC 1.4.3.16
   O2 + L-Aspartate -> H2O2 + H+ + Iminoaspartate  (cytosol)
   Genes: PDUR_RS00300
   KEGG R00481

3. glycerone phosphate:iminosuccinate alkyltransferase (cyclizing), EC 2.5.1.72
   Glycerone-phosphate + Iminoaspartate -> 2 H2O + Phosphate + Quinolinate  (cytosol)
   Genes: PDUR_RS00295
   KEGG R04292

4. Nicotinate-nucleotide:pyrophosphate phosphoribosyltransferase (carboxylating), EC 2.4.2.19
   H+ + PRPP + Quinolinate -> CO2 + PPi + Nicotinate ribonucleotide  (cytosol)
   Genes: PDUR_RS00305
   KEGG R03348

5. Nicotinate D-ribonucleotide phosphohydrolase, EC 3.1.3.5
   H2O + Nicotinate ribonucleotide -> Phosphate + Nicotinate D-ribonucleoside  (cytosol)
   Genes: PDUR_RS26995
   KEGG R03346

6. Nicotinate D-ribonucleoside:orthophosphate ribosyltransferase, EC 2.4.2.1
   Phosphate + Nicotinate D-ribonucleoside <-> H+ + Niacin + Ribose 1-phosphate  (cytosol)
   Genes: PDUR_RS17215 and PDUR_RS17210 and PDUR_RS05260
   KEGG R02295

7. Nicotinate D-ribonucleotide:diphosphate phosphoribosyltransferase, EC 2.4.2.11
   PPi + Nicotinate ribonucleotide <-> PRPP + Niacin  (cytosol)
   Genes: PDUR_RS15405
   KEGG R01724

8. N-Ribosylnicotinamide:orthophosphate ribosyltransferase, EC 2.4.2.1
   Phosphate + N-Ribosylnicotinamide <-> H+ + Nicotinamide + Ribose 1-phosphate  (cytosol)
   Genes: PDUR_RS17210 and PDUR_RS05260 and PDUR_RS17215
   KEGG R02294

9. Nicotinamide amidohydrolase, EC 3.5.1.19, 3.5.1.4
   H2O + Nicotinamide -> NH3 + Niacin  (cytosol)
   Genes: PDUR_RS15410
   KEGG R01268

10. ATP:nicotinamide-nucleotide adenylyltransferase, EC 2.7.7.1, 2.7.7.18
   ATP + Nicotinate ribonucleotide <-> PPi + Deamido-NAD  (cytosol)
   Genes: PDUR_RS08290
   KEGG R03005

11. Deamido-NAD+:L-glutamine amido-ligase (AMP-forming), EC 6.3.5.1
   H2O + ATP + L-Glutamine + Deamido-NAD -> NAD + PPi + AMP + L-Glutamate + 2 H+  (cytosol)
   Genes: PDUR_RS11665 and PDUR_RS22815
   KEGG R00257

12. deamido-NAD+:ammonia ligase (AMP-forming), EC 6.3.1.5, 6.3.5.1
   ATP + NH3 + Deamido-NAD -> NAD + PPi + AMP + 2 H+  (cytosol)
   Genes: PDUR_RS11665 and PDUR_RS22815 and PDUR_RS03075
   KEGG R00189

13. Nicotinamide ribonucleotide phosphohydrolase, EC 3.1.3.5
   H2O + Nicotinamide ribonucleotide -> Phosphate + N-Ribosylnicotinamide  (cytosol)
   Genes: PDUR_RS26995
   KEGG R02323

14. ATP:N-ribosylnicotinamide 5'-phosphotransferase, EC 2.7.1.22
   ATP + N-Ribosylnicotinamide <-> ADP + H+ + Nicotinamide ribonucleotide  (cytosol)
   Genes: PDUR_RS26320
   KEGG R02324

15. ATP:nicotinamide-nucleotide adenylyltransferase, EC 2.7.7.1, 2.7.7.18
   ATP + Nicotinamide ribonucleotide <-> NAD + PPi  (cytosol)
   Genes: PDUR_RS26320
   KEGG R00137

Subsystem: Nicotinate and nicotinamide metabolism